# Cardiolipin Biosynthesis CL(i-15:0/19:0/19:0/a-21:0) (PW247515)

Organism: Homo sapiens
Category: Metabolic

## Summary
Cardiolipin (CL) is an important component of the inner mitochondrial membrane where it constitutes about 20% of the total lipid composition. It is essential for the optimal function of numerous enzymes that are involved in mitochondrial energy metabolism (Wikipedia). Cardiolipin biosynthesis occurs mainly in the mitochondria, but there also exists an alternative synthesis route for CDP-diacylglycerol that takes place in the endoplasmic reticulum. This second route may supplement this pathway. All membrane-localized enzymes are coloured dark green in the image. First, dihydroxyacetone phosphate (or glycerone phosphate) from glycolysis is used by the cytosolic enzyme glycerol-3-phosphate dehydrogenase [NAD(+)] to synthesize sn-glycerol 3-phosphate. Second, the mitochondrial outer membrane enzyme glycerol-3-phosphate acyltransferase esterifies an acyl-group to the sn-1 position of sn-glycerol 3-phosphate to form 1-acyl-sn-glycerol 3-phosphate (lysophosphatidic acid or LPA). Third, the enzyme 1-acyl-sn-glycerol-3-phosphate acyltransferase converts LPA into phosphatidic acid (PA or 1,2-diacyl-sn-glycerol 3-phosphate) by esterifying an acyl-group to the sn-2 position of the glycerol backbone. PA is then transferred to the inner mitochondrial membrane to continue cardiolipin synthesis. Fourth, magnesium-dependent phosphatidate cytidylyltransferase catalyzes the conversion of PA into CDP-diacylglycerol. Fifth, CDP-diacylglycerol--glycerol-3-phosphate 3-phosphatidyltransferase synthesizes phosphatidylglycerophosphate (PGP). Sixth, phosphatidylglycerophosphatase and protein-tyrosine phosphatase dephosphorylates PGP to form phosphatidylglycerol (PG). Last, cardiolipin synthase catalyzes the synthesis of cardiolipin by transferring a phosphatidyl group from a second CDP-diacylglycerol to PG. It requires a divalent metal cation cofactor.

## Proteins
Glycerol-3-phosphate dehydrogenase [NAD(+)], cytoplasmic (GPD1, P21695); 1-Acyl-sn-glycerol-3-phosphate acyltransferase epsilon (AGPAT5, Q9NUQ2); Phosphatidate cytidylyltransferase 2 (CDS2, O95674); CDP-diacylglycerol--glycerol-3-phosphate 3-phosphatidyltransferase, mitochondrial (PGS1, Q32NB8); Phosphatidylglycerophosphatase and protein-tyrosine phosphatase 1 (PTPMT1, Q8WUK0); Cardiolipin synthase (CRLS1, Q9UJA2); Glycerol-3-phosphate acyltransferase

## Genes in the diagram
GPAM

## Metabolites
Coenzyme A; Cytidine monophosphate; Cytidine triphosphate; Dihydroxyacetone phosphate; Glycerol 3-phosphate; Hydrogen Ion; Isopentadecanoyl-CoA; LysoPA(i-15:0/0:0); NAD; NADH; Nonadecanoyl-CoA; PG(16:0/16:0); Phosphate; Pyrophosphate; Water

## Reactions among these elements
1. Dihydroxyacetone phosphate + NADH => Glycerol 3-phosphate + NAD; enzyme: Glycerol-3-phosphate dehydrogenase [NAD(+)], cytoplasmic (GPD1)
2. Isopentadecanoyl-CoA + Glycerol 3-phosphate => Coenzyme A + LysoPA(i-15:0/0:0); enzyme: Glycerol-3-phosphate acyltransferase

## References
PMID 16678169, PMID 21173190, PMID 22409430, PMID 18238778, PMID 16460752